Galactose metabolism in an organism or community that the file does not name
Subsystem of TBhypo3463_SEED_model (celawson87/reverseEcology), a genome-scale metabolic model of an organism or community that the file does not name. It holds 3 reactions and 3 genes.
The model file names no subsystems; reactions are grouped by the subsystem or pathway that their identifiers have in BiGG, VMH, KEGG or MetaCyc, so a group may be only a fragment of its pathway.

- ATP + Galactose <-> D-Galactose 1-phosphate + ADP in the cytosol_0. ATP:D-galactose 1-phosphotransferase (EC 2.7.1.6), encoded by kb|g.261659.CDS.847.
- ATP + D-Tagatose 6-phosphate <-> ADP + D-Tagatose 1,6-biphosphate in the cytosol_0. ATP:D-tagatose-6-phosphate 1-phosphotransferase (EC 2.7.1.145), encoded by kb|g.261659.CDS.253.
- UDP-glucose <-> UDP-galactose in the cytosol_0. UDPglucose 4-epimerase (EC 5.1.3.2), encoded by kb|g.261659.CDS.629.

Genes: kb|g.261659.CDS.847, kb|g.261659.CDS.253, kb|g.261659.CDS.629